Pseudomonas_putida_OUS82_RAST_fbamodel_SEED_model (opencobra/COBRA.papers): Transport (part 2 of 2)
Organism: Pseudomonas putida OUS82
177 reactions and 266 genes.
The model file names no subsystems; reactions are grouped by the subsystem or pathway that their identifiers have in BiGG, VMH, KEGG or MetaCyc, so a group may be only a fragment of its pathway.

93. monosaccharide transporting ATPase (rxn05549_c0), EC 3.6.3.17
   H2O [cytosol_0] + ATP [cytosol_0] + Thyminose [extracellular_0] => ADP [cytosol_0] + Phosphate [cytosol_0] + H+ [cytosol_0] + Thyminose [cytosol_0]
   Genes: Pseudomonas_putida_OUS82.RAST.CDS.3605 and Pseudomonas_putida_OUS82.RAST.CDS.3602 and Pseudomonas_putida_OUS82.RAST.CDS.3607 and Pseudomonas_putida_OUS82.RAST.CDS.3606

94. acetoacetate transport via proton symport (rxn05484_c0)
   H+ [extracellular_0] + Acetoacetate [extracellular_0] <=> H+ [cytosol_0] + Acetoacetate [cytosol_0]
   Genes: Pseudomonas_putida_OUS82.RAST.CDS.1598

95. Butyrate transport via proton symport reversible (rxn05683_c0)
   H+ [extracellular_0] + Butyrate [extracellular_0] <=> H+ [cytosol_0] + Butyrate [cytosol_0]
   Genes: Pseudomonas_putida_OUS82.RAST.CDS.1598

96. Arsenate transporter (rxn05506_c0)
   Arsenate [cytosol_0] => Arsenate [extracellular_0]
   Genes: Pseudomonas_putida_OUS82.RAST.CDS.2231

97. ATP phosphohydrolase polar amino acid importing (rxn05146_c0), EC 3.6.3.21
   H2O [cytosol_0] + ATP [cytosol_0] + L-Glutamate [extracellular_0] => ADP [cytosol_0] + Phosphate [cytosol_0] + L-Glutamate [cytosol_0] + H+ [cytosol_0]
   Genes: Pseudomonas_putida_OUS82.RAST.CDS.985 and (Pseudomonas_putida_OUS82.RAST.CDS.1201 or Pseudomonas_putida_OUS82.RAST.CDS.987) and Pseudomonas_putida_OUS82.RAST.CDS.988 and (Pseudomonas_putida_OUS82.RAST.CDS.1202 or Pseudomonas_putida_OUS82.RAST.CDS.986)

98. Isethionate transport via ABC system (rxn05594_c0)
   H2O [cytosol_0] + ATP [cytosol_0] + Isethionate [extracellular_0] => ADP [cytosol_0] + Phosphate [cytosol_0] + H+ [cytosol_0] + Isethionate [cytosol_0]
   Genes: (Pseudomonas_putida_OUS82.RAST.CDS.2072 or Pseudomonas_putida_OUS82.RAST.CDS.2039 or Pseudomonas_putida_OUS82.RAST.CDS.3298 or Pseudomonas_putida_OUS82.RAST.CDS.3299) and (Pseudomonas_putida_OUS82.RAST.CDS.3300 or Pseudomonas_putida_OUS82.RAST.CDS.2073 or Pseudomonas_putida_OUS82.RAST.CDS.2038) and (Pseudomonas_putida_OUS82.RAST.CDS.3277 or Pseudomonas_putida_OUS82.RAST.CDS.2704 or Pseudomonas_putida_OUS82.RAST.CDS.2040 or Pseudomonas_putida_OUS82.RAST.CDS.2070 or Pseudomonas_putida_OUS82.RAST.CDS.1776)

99. butanesulfonate transport via ABC system (rxn05512_c0)
   H2O [cytosol_0] + ATP [cytosol_0] + butanesulfonate [extracellular_0] => ADP [cytosol_0] + Phosphate [cytosol_0] + H+ [cytosol_0] + butanesulfonate [cytosol_0]
   Genes: (Pseudomonas_putida_OUS82.RAST.CDS.3299 or Pseudomonas_putida_OUS82.RAST.CDS.3298 or Pseudomonas_putida_OUS82.RAST.CDS.2072 or Pseudomonas_putida_OUS82.RAST.CDS.2039) and (Pseudomonas_putida_OUS82.RAST.CDS.3300 or Pseudomonas_putida_OUS82.RAST.CDS.2073 or Pseudomonas_putida_OUS82.RAST.CDS.2038) and (Pseudomonas_putida_OUS82.RAST.CDS.1776 or Pseudomonas_putida_OUS82.RAST.CDS.2070 or Pseudomonas_putida_OUS82.RAST.CDS.2040 or Pseudomonas_putida_OUS82.RAST.CDS.3277 or Pseudomonas_putida_OUS82.RAST.CDS.2704)

100. Glycine betaine transport via ABC system (rxn05181_c0), EC 3.A.1.12.-
   H2O [cytosol_0] + ATP [cytosol_0] + BET [extracellular_0] => ADP [cytosol_0] + Phosphate [cytosol_0] + H+ [cytosol_0] + BET [cytosol_0]
   Genes: Pseudomonas_putida_OUS82.RAST.CDS.2472 or (Pseudomonas_putida_OUS82.RAST.CDS.4319 or Pseudomonas_putida_OUS82.RAST.CDS.1421 or Pseudomonas_putida_OUS82.RAST.CDS.2142)

101. Inorganic phosphate transporter (rxn05312_c0), EC 2.A.20.-.-
   Phosphate [cytosol_0] + H+ [cytosol_0] => Phosphate [extracellular_0] + H+ [extracellular_0]
   Genes: Pseudomonas_putida_OUS82.RAST.CDS.1086 or Pseudomonas_putida_OUS82.RAST.CDS.1865

102. D galactarte transport via proton symport reversible (rxn05565_c0), EC 2.A.3.1.-
   H+ [extracellular_0] + D-Mucic acid [extracellular_0] <=> H+ [cytosol_0] + D-Mucic acid [cytosol_0]
   Genes: Pseudomonas_putida_OUS82.RAST.CDS.3901 or Pseudomonas_putida_OUS82.RAST.CDS.1322

103. L-tryptophan transport in via proton symport (rxn05663_c0), EC 2.A.3.1.-
   L-Tryptophan [extracellular_0] + H+ [extracellular_0] <=> L-Tryptophan [cytosol_0] + H+ [cytosol_0]
   Genes: Pseudomonas_putida_OUS82.RAST.CDS.2495 or Pseudomonas_putida_OUS82.RAST.CDS.3565

104. Gly-Try ABC transporters (rxn12851_c0), EC 3.A.1.5.-
   H2O [cytosol_0] + ATP [cytosol_0] + Gly-Tyr [extracellular_0] => ADP [cytosol_0] + Phosphate [cytosol_0] + H+ [cytosol_0] + Gly-Tyr [cytosol_0]
   Genes: Pseudomonas_putida_OUS82.RAST.CDS.3283 or (Pseudomonas_putida_OUS82.RAST.CDS.837 or Pseudomonas_putida_OUS82.RAST.CDS.2489 or Pseudomonas_putida_OUS82.RAST.CDS.3060 or Pseudomonas_putida_OUS82.RAST.CDS.2490 or Pseudomonas_putida_OUS82.RAST.CDS.839 or Pseudomonas_putida_OUS82.RAST.CDS.2487) or (Pseudomonas_putida_OUS82.RAST.CDS.3280 or Pseudomonas_putida_OUS82.RAST.CDS.3286)

105. sulfate transporting ATPase (rxn05153_c0), EC 3.6.3.25
   H2O [cytosol_0] + ATP [cytosol_0] + Sulfate [extracellular_0] => ADP [cytosol_0] + Phosphate [cytosol_0] + Sulfate [cytosol_0] + H+ [cytosol_0]
   Genes: Pseudomonas_putida_OUS82.RAST.CDS.5834 and Pseudomonas_putida_OUS82.RAST.CDS.5835 and Pseudomonas_putida_OUS82.RAST.CDS.5837 and Pseudomonas_putida_OUS82.RAST.CDS.5836

106. sulfate transport in via proton symport (rxn05651_c0), EC 2.A.53.-.-
   Sulfate [extracellular_0] + H+ [extracellular_0] <=> Sulfate [cytosol_0] + H+ [cytosol_0]
   Genes: Pseudomonas_putida_OUS82.RAST.CDS.4240 or Pseudomonas_putida_OUS82.RAST.CDS.4318 or Pseudomonas_putida_OUS82.RAST.CDS.1874 or Pseudomonas_putida_OUS82.RAST.CDS.1047

107. ATP phosphohydrolase ferric ion transporting (rxn05195_c0), EC 3.6.3.30, 7.2.2.e
   H2O [cytosol_0] + ATP [cytosol_0] + fe3 [extracellular_0] => ADP [cytosol_0] + Phosphate [cytosol_0] + H+ [cytosol_0] + fe3 [cytosol_0]
   Genes: unknown gene

108. Tetradecanoate transport via proton symport (rxn10163_c0)
   H+ [extracellular_0] + Myristic acid [extracellular_0] <=> H+ [cytosol_0] + Myristic acid [cytosol_0]
   Genes: Pseudomonas_putida_OUS82.RAST.CDS.4710

109. D glucarate transport via proton symport reversible (rxn05572_c0), EC 2.A.3.1.-
   H+ [extracellular_0] + D-Glucarate [extracellular_0] <=> H+ [cytosol_0] + D-Glucarate [cytosol_0]
   Genes: Pseudomonas_putida_OUS82.RAST.CDS.3901 or Pseudomonas_putida_OUS82.RAST.CDS.1322

110. phosphonate transporting ATPase (rxn13892_c0), EC 3.6.3.28, 7.3.2.2
   H2O [cytosol_0] + ATP [cytosol_0] + Phosphonate [extracellular_0] => ADP [cytosol_0] + Phosphate [cytosol_0] + H+ [cytosol_0] + Phosphonate [cytosol_0]
   Genes: (Pseudomonas_putida_OUS82.RAST.CDS.4782 or Pseudomonas_putida_OUS82.RAST.CDS.2428 or Pseudomonas_putida_OUS82.RAST.CDS.5228) or (Pseudomonas_putida_OUS82.RAST.CDS.5227 or Pseudomonas_putida_OUS82.RAST.CDS.2429) or Pseudomonas_putida_OUS82.RAST.CDS.2430 or Pseudomonas_putida_OUS82.RAST.CDS.2431

111. cobalt transport in/out via permease (no H+) (rxn10474_c0)
   Co2+ [cytosol_0] <=> Co2+ [extracellular_0]
   Genes: Pseudomonas_putida_OUS82.RAST.CDS.3499 or Pseudomonas_putida_OUS82.RAST.CDS.201

112. L-methionine S-oxide transport via ABC system (rxn05613_c0)
   H2O [cytosol_0] + ATP [cytosol_0] + L-Methionine S-oxide [extracellular_0] => ADP [cytosol_0] + Phosphate [cytosol_0] + H+ [cytosol_0] + L-Methionine S-oxide [cytosol_0]
   Genes: (Pseudomonas_putida_OUS82.RAST.CDS.5843 or Pseudomonas_putida_OUS82.RAST.CDS.4354 or Pseudomonas_putida_OUS82.RAST.CDS.2053) and (Pseudomonas_putida_OUS82.RAST.CDS.4355 or Pseudomonas_putida_OUS82.RAST.CDS.2051)

113. Transport of a ketoglutarate extracellular (rxn05493_c0), EC 2.A.1.6.-
   2-Oxoglutarate [extracellular_0] + H+ [extracellular_0] <=> 2-Oxoglutarate [cytosol_0] + H+ [cytosol_0]
   Genes: Pseudomonas_putida_OUS82.RAST.CDS.1055

114. Mercury (Hg+2) ABC transporter (rxn10343_c0)
   H2O [cytosol_0] + ATP [cytosol_0] + Hg2+ [cytosol_0] => ADP [cytosol_0] + Phosphate [cytosol_0] + H+ [cytosol_0] + Hg2+ [extracellular_0]
   Genes: Pseudomonas_putida_OUS82.RAST.CDS.5183 or Pseudomonas_putida_OUS82.RAST.CDS.2271 or Pseudomonas_putida_OUS82.RAST.CDS.6110 or Pseudomonas_putida_OUS82.RAST.CDS.6049 or Pseudomonas_putida_OUS82.RAST.CDS.5986

115. oligopeptide transporting ATPase (rxn05544_c0), EC 3.6.3.23, 3.A.1.5.-
   H2O [cytosol_0] + ATP [cytosol_0] + Ala-Leu [extracellular_0] => ADP [cytosol_0] + Phosphate [cytosol_0] + H+ [cytosol_0] + Ala-Leu [cytosol_0]
   Genes: Pseudomonas_putida_OUS82.RAST.CDS.3283 or (Pseudomonas_putida_OUS82.RAST.CDS.2489 or Pseudomonas_putida_OUS82.RAST.CDS.3060 or Pseudomonas_putida_OUS82.RAST.CDS.837 or Pseudomonas_putida_OUS82.RAST.CDS.839 or Pseudomonas_putida_OUS82.RAST.CDS.2487 or Pseudomonas_putida_OUS82.RAST.CDS.2490) or (Pseudomonas_putida_OUS82.RAST.CDS.3286 or Pseudomonas_putida_OUS82.RAST.CDS.3280)

116. nitrate transporting ATPase (rxn05171_c0), EC 3.6.3.26, 7.3.2.e
   H2O [cytosol_0] + ATP [cytosol_0] + Nitrate [extracellular_0] => ADP [cytosol_0] + Phosphate [cytosol_0] + H+ [cytosol_0] + Nitrate [cytosol_0]
   Genes: Pseudomonas_putida_OUS82.RAST.CDS.3395 or Pseudomonas_putida_OUS82.RAST.CDS.3396 or Pseudomonas_putida_OUS82.RAST.CDS.2739

117. ethanolamine transport in/out via proton symport (rxn05551_c0), EC 2.A.3.5.-
   H+ [extracellular_0] + Aminoethanol [extracellular_0] <=> H+ [cytosol_0] + Aminoethanol [cytosol_0]
   Genes: Pseudomonas_putida_OUS82.RAST.CDS.2314

118. cysteate transport via ABC system (rxn05599_c0)
   H2O [cytosol_0] + ATP [cytosol_0] + L-Cysteate [extracellular_0] => ADP [cytosol_0] + Phosphate [cytosol_0] + H+ [cytosol_0] + L-Cysteate [cytosol_0]
   Genes: (Pseudomonas_putida_OUS82.RAST.CDS.2038 or Pseudomonas_putida_OUS82.RAST.CDS.2073 or Pseudomonas_putida_OUS82.RAST.CDS.3300) and (Pseudomonas_putida_OUS82.RAST.CDS.3299 or Pseudomonas_putida_OUS82.RAST.CDS.3298 or Pseudomonas_putida_OUS82.RAST.CDS.2039 or Pseudomonas_putida_OUS82.RAST.CDS.2072) and (Pseudomonas_putida_OUS82.RAST.CDS.2704 or Pseudomonas_putida_OUS82.RAST.CDS.3277 or Pseudomonas_putida_OUS82.RAST.CDS.2040 or Pseudomonas_putida_OUS82.RAST.CDS.2070 or Pseudomonas_putida_OUS82.RAST.CDS.1776)

119. oligopeptide transporting ATPase (rxn05537_c0), EC 3.6.3.23
   H2O [cytosol_0] + ATP [cytosol_0] + gly-asp-L [extracellular_0] => ADP [cytosol_0] + Phosphate [cytosol_0] + H+ [cytosol_0] + gly-asp-L [cytosol_0]
   Genes: Pseudomonas_putida_OUS82.RAST.CDS.3283 or (Pseudomonas_putida_OUS82.RAST.CDS.2490 or Pseudomonas_putida_OUS82.RAST.CDS.2487 or Pseudomonas_putida_OUS82.RAST.CDS.839 or Pseudomonas_putida_OUS82.RAST.CDS.837 or Pseudomonas_putida_OUS82.RAST.CDS.3060 or Pseudomonas_putida_OUS82.RAST.CDS.2489) or (Pseudomonas_putida_OUS82.RAST.CDS.3280 or Pseudomonas_putida_OUS82.RAST.CDS.3286)

120. ATP phosphohydrolase polar amino acid importing (rxn05154_c0), EC 3.6.3.21, 3.A.1.3.-
   H2O [cytosol_0] + ATP [cytosol_0] + L-Arginine [extracellular_0] => ADP [cytosol_0] + Phosphate [cytosol_0] + L-Arginine [cytosol_0] + H+ [cytosol_0]
   Genes: Pseudomonas_putida_OUS82.RAST.CDS.2123 or Pseudomonas_putida_OUS82.RAST.CDS.3551

121. MOPS transport via ABC system (rxn05620_c0)
   H2O [cytosol_0] + ATP [cytosol_0] + MOPS [extracellular_0] => ADP [cytosol_0] + Phosphate [cytosol_0] + H+ [cytosol_0] + MOPS [cytosol_0]
   Genes: (Pseudomonas_putida_OUS82.RAST.CDS.1776 or Pseudomonas_putida_OUS82.RAST.CDS.2070 or Pseudomonas_putida_OUS82.RAST.CDS.2040 or Pseudomonas_putida_OUS82.RAST.CDS.3277 or Pseudomonas_putida_OUS82.RAST.CDS.2704) and (Pseudomonas_putida_OUS82.RAST.CDS.3299 or Pseudomonas_putida_OUS82.RAST.CDS.3298 or Pseudomonas_putida_OUS82.RAST.CDS.2072 or Pseudomonas_putida_OUS82.RAST.CDS.2039) and (Pseudomonas_putida_OUS82.RAST.CDS.2038 or Pseudomonas_putida_OUS82.RAST.CDS.2073 or Pseudomonas_putida_OUS82.RAST.CDS.3300)

122. Hypoxanthine ion-coupled transport (rxn05201_c0)
   H+ [extracellular_0] + HYXN [extracellular_0] <=> H+ [cytosol_0] + HYXN [cytosol_0]
   Genes: Pseudomonas_putida_OUS82.RAST.CDS.5605 or Pseudomonas_putida_OUS82.RAST.CDS.3091

123. sulfoacetate transport via ABC system (rxn05656_c0)
   H2O [cytosol_0] + ATP [cytosol_0] + Sulfoacetate [extracellular_0] => ADP [cytosol_0] + Phosphate [cytosol_0] + H+ [cytosol_0] + Sulfoacetate [cytosol_0]
   Genes: (Pseudomonas_putida_OUS82.RAST.CDS.3299 or Pseudomonas_putida_OUS82.RAST.CDS.3298 or Pseudomonas_putida_OUS82.RAST.CDS.2039 or Pseudomonas_putida_OUS82.RAST.CDS.2072) and (Pseudomonas_putida_OUS82.RAST.CDS.3300 or Pseudomonas_putida_OUS82.RAST.CDS.2038 or Pseudomonas_putida_OUS82.RAST.CDS.2073) and (Pseudomonas_putida_OUS82.RAST.CDS.2070 or Pseudomonas_putida_OUS82.RAST.CDS.1776 or Pseudomonas_putida_OUS82.RAST.CDS.2704 or Pseudomonas_putida_OUS82.RAST.CDS.3277 or Pseudomonas_putida_OUS82.RAST.CDS.2040)

124. Dipeptide transport via ABC system (gly-pro-L) (rxn05538_c0), EC 3.A.1.5.-
   H2O [cytosol_0] + ATP [cytosol_0] + gly-pro-L [extracellular_0] => ADP [cytosol_0] + Phosphate [cytosol_0] + H+ [cytosol_0] + gly-pro-L [cytosol_0]
   Genes: Pseudomonas_putida_OUS82.RAST.CDS.3283 or (Pseudomonas_putida_OUS82.RAST.CDS.837 or Pseudomonas_putida_OUS82.RAST.CDS.2489 or Pseudomonas_putida_OUS82.RAST.CDS.3060 or Pseudomonas_putida_OUS82.RAST.CDS.2490 or Pseudomonas_putida_OUS82.RAST.CDS.839 or Pseudomonas_putida_OUS82.RAST.CDS.2487) or (Pseudomonas_putida_OUS82.RAST.CDS.3286 or Pseudomonas_putida_OUS82.RAST.CDS.3280)

125. thiosulfate transport via ABC system (rxn05176_c0), EC 3.6.3.25, 7.3.2.d
   H2O [cytosol_0] + ATP [cytosol_0] + H2S2O3 [extracellular_0] => ADP [cytosol_0] + Phosphate [cytosol_0] + H+ [cytosol_0] + H2S2O3 [cytosol_0]
   Genes: Pseudomonas_putida_OUS82.RAST.CDS.5834 or Pseudomonas_putida_OUS82.RAST.CDS.5837

126. Gly-Leu ABC transporters (rxn12849_c0), EC 3.A.1.5.-
   H2O [cytosol_0] + ATP [cytosol_0] + Gly-Leu [extracellular_0] => ADP [cytosol_0] + Phosphate [cytosol_0] + H+ [cytosol_0] + Gly-Leu [cytosol_0]
   Genes: Pseudomonas_putida_OUS82.RAST.CDS.3283 or (Pseudomonas_putida_OUS82.RAST.CDS.2490 or Pseudomonas_putida_OUS82.RAST.CDS.2487 or Pseudomonas_putida_OUS82.RAST.CDS.839 or Pseudomonas_putida_OUS82.RAST.CDS.837 or Pseudomonas_putida_OUS82.RAST.CDS.2489 or Pseudomonas_putida_OUS82.RAST.CDS.3060) or (Pseudomonas_putida_OUS82.RAST.CDS.3280 or Pseudomonas_putida_OUS82.RAST.CDS.3286)

127. TYRt6 (rxn05301_c0), EC 2.A.3.1.-
   H+ [extracellular_0] + L-Tyrosine [extracellular_0] <=> H+ [cytosol_0] + L-Tyrosine [cytosol_0]
   Genes: Pseudomonas_putida_OUS82.RAST.CDS.2495 or Pseudomonas_putida_OUS82.RAST.CDS.3565

128. nonpolar amino acid transporting ATPase (rxn05179_c0), EC 3.6.3.22
   H2O [cytosol_0] + ATP [cytosol_0] + L-Isoleucine [extracellular_0] => ADP [cytosol_0] + Phosphate [cytosol_0] + H+ [cytosol_0] + L-Isoleucine [cytosol_0]
   Genes: (Pseudomonas_putida_OUS82.RAST.CDS.425 or Pseudomonas_putida_OUS82.RAST.CDS.6342 or Pseudomonas_putida_OUS82.RAST.CDS.923 or Pseudomonas_putida_OUS82.RAST.CDS.1968) or Pseudomonas_putida_OUS82.RAST.CDS.421 or (Pseudomonas_putida_OUS82.RAST.CDS.921 or Pseudomonas_putida_OUS82.RAST.CDS.6344 or Pseudomonas_putida_OUS82.RAST.CDS.423 or Pseudomonas_putida_OUS82.RAST.CDS.1970) or (Pseudomonas_putida_OUS82.RAST.CDS.424 or Pseudomonas_putida_OUS82.RAST.CDS.922 or Pseudomonas_putida_OUS82.RAST.CDS.6343 or Pseudomonas_putida_OUS82.RAST.CDS.1969) or (Pseudomonas_putida_OUS82.RAST.CDS.1971 or Pseudomonas_putida_OUS82.RAST.CDS.6345 or Pseudomonas_putida_OUS82.RAST.CDS.920 or Pseudomonas_putida_OUS82.RAST.CDS.6346 or Pseudomonas_putida_OUS82.RAST.CDS.422 or Pseudomonas_putida_OUS82.RAST.CDS.6344)

129. potassium transport out via proton antiport (rxn05596_c0), EC 2.A.37.-.-
   H+ [extracellular_0] + K+ [cytosol_0] <=> H+ [cytosol_0] + K+ [extracellular_0]
   Genes: (Pseudomonas_putida_OUS82.RAST.CDS.751 or Pseudomonas_putida_OUS82.RAST.CDS.4853) or Pseudomonas_putida_OUS82.RAST.CDS.4307 or Pseudomonas_putida_OUS82.RAST.CDS.3024

130. Vitamin ABC transport (rxn05187_c0)
   H2O [cytosol_0] + ATP [cytosol_0] + Vitamin B12 [extracellular_0] => ADP [cytosol_0] + Phosphate [cytosol_0] + H+ [cytosol_0] + Vitamin B12 [cytosol_0]
   Genes: Pseudomonas_putida_OUS82.RAST.CDS.2333

131. Aspartate transport via proton symport (2 H) (rxn10151_c0)
   L-Aspartate [extracellular_0] + 2 H+ [extracellular_0] => L-Aspartate [cytosol_0] + 2 H+ [cytosol_0]
   Genes: Pseudomonas_putida_OUS82.RAST.CDS.2671

132. Dipeptide transport via ABC system (gly-glu) (rxn05534_c0)
   H2O [cytosol_0] + ATP [cytosol_0] + gly-glu-L [extracellular_0] => ADP [cytosol_0] + Phosphate [cytosol_0] + H+ [cytosol_0] + gly-glu-L [cytosol_0]
   Genes: Pseudomonas_putida_OUS82.RAST.CDS.3283 or (Pseudomonas_putida_OUS82.RAST.CDS.839 or Pseudomonas_putida_OUS82.RAST.CDS.2487 or Pseudomonas_putida_OUS82.RAST.CDS.2490 or Pseudomonas_putida_OUS82.RAST.CDS.2489 or Pseudomonas_putida_OUS82.RAST.CDS.3060 or Pseudomonas_putida_OUS82.RAST.CDS.837) or (Pseudomonas_putida_OUS82.RAST.CDS.3280 or Pseudomonas_putida_OUS82.RAST.CDS.3286)

133. L-valine transport in via proton symport (rxn05669_c0)
   H+ [extracellular_0] + L-Valine [extracellular_0] <=> H+ [cytosol_0] + L-Valine [cytosol_0]
   Genes: Pseudomonas_putida_OUS82.RAST.CDS.5126

134. methanesulfonate transport via ABC system (rxn05621_c0)
   H2O [cytosol_0] + ATP [cytosol_0] + methanesulfonate [extracellular_0] => ADP [cytosol_0] + Phosphate [cytosol_0] + H+ [cytosol_0] + methanesulfonate [cytosol_0]
   Genes: (Pseudomonas_putida_OUS82.RAST.CDS.2070 or Pseudomonas_putida_OUS82.RAST.CDS.1776 or Pseudomonas_putida_OUS82.RAST.CDS.3277 or Pseudomonas_putida_OUS82.RAST.CDS.2704 or Pseudomonas_putida_OUS82.RAST.CDS.2040) and (Pseudomonas_putida_OUS82.RAST.CDS.2072 or Pseudomonas_putida_OUS82.RAST.CDS.2039 or Pseudomonas_putida_OUS82.RAST.CDS.3299 or Pseudomonas_putida_OUS82.RAST.CDS.3298) and (Pseudomonas_putida_OUS82.RAST.CDS.3300 or Pseudomonas_putida_OUS82.RAST.CDS.2038 or Pseudomonas_putida_OUS82.RAST.CDS.2073)

135. oligopeptide transporting ATPase (rxn05540_c0), EC 3.6.3.23, 3.A.1.5.-
   H2O [cytosol_0] + ATP [cytosol_0] + Ala-Gln [extracellular_0] => ADP [cytosol_0] + Phosphate [cytosol_0] + H+ [cytosol_0] + Ala-Gln [cytosol_0]
   Genes: Pseudomonas_putida_OUS82.RAST.CDS.3283 or (Pseudomonas_putida_OUS82.RAST.CDS.2489 or Pseudomonas_putida_OUS82.RAST.CDS.3060 or Pseudomonas_putida_OUS82.RAST.CDS.837 or Pseudomonas_putida_OUS82.RAST.CDS.839 or Pseudomonas_putida_OUS82.RAST.CDS.2487 or Pseudomonas_putida_OUS82.RAST.CDS.2490) or (Pseudomonas_putida_OUS82.RAST.CDS.3280 or Pseudomonas_putida_OUS82.RAST.CDS.3286)

136. Uracil permease (rxn05197_c0), EC 2.A.40.-.-
   H+ [extracellular_0] + Uracil [extracellular_0] <=> H+ [cytosol_0] + Uracil [cytosol_0]
   Genes: Pseudomonas_putida_OUS82.RAST.CDS.2929 or Pseudomonas_putida_OUS82.RAST.CDS.2954 or Pseudomonas_putida_OUS82.RAST.CDS.717 or Pseudomonas_putida_OUS82.RAST.CDS.5595

137. Dipeptide transport via ABC system (met-ala) (rxn05536_c0), EC 3.A.1.5.-
   H2O [cytosol_0] + ATP [cytosol_0] + met-L-ala-L [extracellular_0] => ADP [cytosol_0] + Phosphate [cytosol_0] + H+ [cytosol_0] + met-L-ala-L [cytosol_0]
   Genes: Pseudomonas_putida_OUS82.RAST.CDS.3283 or (Pseudomonas_putida_OUS82.RAST.CDS.837 or Pseudomonas_putida_OUS82.RAST.CDS.2489 or Pseudomonas_putida_OUS82.RAST.CDS.3060 or Pseudomonas_putida_OUS82.RAST.CDS.2490 or Pseudomonas_putida_OUS82.RAST.CDS.2487 or Pseudomonas_putida_OUS82.RAST.CDS.839) or (Pseudomonas_putida_OUS82.RAST.CDS.3286 or Pseudomonas_putida_OUS82.RAST.CDS.3280)

138. nonpolar amino acid transporting ATPase (rxn05168_c0), EC 3.6.3.22
   H2O [cytosol_0] + ATP [cytosol_0] + L-Valine [extracellular_0] => ADP [cytosol_0] + Phosphate [cytosol_0] + H+ [cytosol_0] + L-Valine [cytosol_0]
   Genes: (Pseudomonas_putida_OUS82.RAST.CDS.425 or Pseudomonas_putida_OUS82.RAST.CDS.923 or Pseudomonas_putida_OUS82.RAST.CDS.6342 or Pseudomonas_putida_OUS82.RAST.CDS.1968) or Pseudomonas_putida_OUS82.RAST.CDS.421 or (Pseudomonas_putida_OUS82.RAST.CDS.1970 or Pseudomonas_putida_OUS82.RAST.CDS.921 or Pseudomonas_putida_OUS82.RAST.CDS.6344 or Pseudomonas_putida_OUS82.RAST.CDS.423) or (Pseudomonas_putida_OUS82.RAST.CDS.922 or Pseudomonas_putida_OUS82.RAST.CDS.424 or Pseudomonas_putida_OUS82.RAST.CDS.1969 or Pseudomonas_putida_OUS82.RAST.CDS.6343) or (Pseudomonas_putida_OUS82.RAST.CDS.6346 or Pseudomonas_putida_OUS82.RAST.CDS.920 or Pseudomonas_putida_OUS82.RAST.CDS.1971 or Pseudomonas_putida_OUS82.RAST.CDS.6345 or Pseudomonas_putida_OUS82.RAST.CDS.6344 or Pseudomonas_putida_OUS82.RAST.CDS.422)

139. Dipeptide transport via ABC system (gly-asn) (rxn05546_c0), EC 3.A.1.5.-
   H2O [cytosol_0] + ATP [cytosol_0] + gly-asn-L [extracellular_0] => ADP [cytosol_0] + Phosphate [cytosol_0] + H+ [cytosol_0] + gly-asn-L [cytosol_0]
   Genes: Pseudomonas_putida_OUS82.RAST.CDS.3283 or (Pseudomonas_putida_OUS82.RAST.CDS.2490 or Pseudomonas_putida_OUS82.RAST.CDS.2487 or Pseudomonas_putida_OUS82.RAST.CDS.839 or Pseudomonas_putida_OUS82.RAST.CDS.837 or Pseudomonas_putida_OUS82.RAST.CDS.2489 or Pseudomonas_putida_OUS82.RAST.CDS.3060) or (Pseudomonas_putida_OUS82.RAST.CDS.3280 or Pseudomonas_putida_OUS82.RAST.CDS.3286)

140. Octadecanoate transport via proton symport (rxn10161_c0)
   H+ [extracellular_0] + ocdca [extracellular_0] <=> H+ [cytosol_0] + ocdca [cytosol_0]
   Genes: Pseudomonas_putida_OUS82.RAST.CDS.4710

141. Potassium uptake (rxn05206_c0), EC 1.A.1.-.-
   K+ [extracellular_0] => K+ [cytosol_0]
   Genes: Pseudomonas_putida_OUS82.RAST.CDS.3116 or Pseudomonas_putida_OUS82.RAST.CDS.218 or Pseudomonas_putida_OUS82.RAST.CDS.3881 or Pseudomonas_putida_OUS82.RAST.CDS.2926 or Pseudomonas_putida_OUS82.RAST.CDS.752 or Pseudomonas_putida_OUS82.RAST.CDS.4744

142. oligopeptide transporting ATPase (rxn05543_c0), EC 3.6.3.23, 3.A.1.5.-
   H2O [cytosol_0] + ATP [cytosol_0] + Ala-His [extracellular_0] => ADP [cytosol_0] + Phosphate [cytosol_0] + H+ [cytosol_0] + Ala-His [cytosol_0]
   Genes: Pseudomonas_putida_OUS82.RAST.CDS.3283 or (Pseudomonas_putida_OUS82.RAST.CDS.837 or Pseudomonas_putida_OUS82.RAST.CDS.2489 or Pseudomonas_putida_OUS82.RAST.CDS.3060 or Pseudomonas_putida_OUS82.RAST.CDS.2490 or Pseudomonas_putida_OUS82.RAST.CDS.839 or Pseudomonas_putida_OUS82.RAST.CDS.2487) or (Pseudomonas_putida_OUS82.RAST.CDS.3280 or Pseudomonas_putida_OUS82.RAST.CDS.3286)

143. PHEt6 (rxn05306_c0), EC 2.A.3.1.-
   L-Phenylalanine [extracellular_0] + H+ [extracellular_0] <=> L-Phenylalanine [cytosol_0] + H+ [cytosol_0]
   Genes: Pseudomonas_putida_OUS82.RAST.CDS.3565 or Pseudomonas_putida_OUS82.RAST.CDS.2495

144. L-cysteine reversible transport via proton symport (rxn09690_c0)
   H+ [extracellular_0] + L-Cysteine [extracellular_0] <=> H+ [cytosol_0] + L-Cysteine [cytosol_0]
   Genes: unknown gene

145. Biotin uptake (rxn09693_c0)
   BIOT [extracellular_0] + H+ [extracellular_0] <=> BIOT [cytosol_0] + H+ [cytosol_0]
   Genes: unknown gene

146. Heme transport via ABC system (rxn05148_c0)
   ATP [cytosol_0] + Heme [extracellular_0] + H2O [cytosol_0] <=> Phosphate [cytosol_0] + H+ [cytosol_0] + ADP [cytosol_0] + Heme [cytosol_0]
   Genes: unknown gene

147. L-glutamine reversible transport via proton symport (rxn09678_c0)
   L-Glutamine [extracellular_0] + H+ [extracellular_0] <=> L-Glutamine [cytosol_0] + H+ [cytosol_0]
   Genes: unknown gene

148. Pyridoxal transport (rxn12666_c0)
   Pyridoxal [extracellular_0] <=> Pyridoxal [cytosol_0]
   Genes: unknown gene

149. folate transport via proton simport (rxn05255_c0)
   H+ [extracellular_0] + Folate [extracellular_0] <=> H+ [cytosol_0] + Folate [cytosol_0]
   Genes: unknown gene

150. S adenosylmethionine permease SAM3 (rxn09696_c0)
   H+ [extracellular_0] + S-Adenosyl-L-methionine [extracellular_0] <=> H+ [cytosol_0] + S-Adenosyl-L-methionine [cytosol_0]
   Genes: unknown gene

151. Pantothenate reversible transport via proton symport (rxn05308_c0)
   H+ [extracellular_0] + PAN [extracellular_0] <=> H+ [cytosol_0] + PAN [cytosol_0]
   Genes: unknown gene

152. riboflavin transport in via proton symport (rxn05645_c0)
   Riboflavin [extracellular_0] + H+ [extracellular_0] <=> Riboflavin [cytosol_0] + H+ [cytosol_0]
   Genes: unknown gene

153. L-asparagine transport in via proton symport (rxn05508_c0)
   H+ [extracellular_0] + L-Asparagine [extracellular_0] <=> H+ [cytosol_0] + L-Asparagine [cytosol_0]
   Genes: unknown gene

154. Nicotinate transport Plasma membrane (rxn05310_c0)
   Niacin [extracellular_0] <=> Niacin [cytosol_0]
   Genes: unknown gene

155. L-alanine transport in via proton symport (rxn05496_c0)
   L-Alanine [extracellular_0] + H+ [extracellular_0] <=> L-Alanine [cytosol_0] + H+ [cytosol_0]
   Genes: unknown gene

156. THRt2 (rxn05300_c0)
   L-Threonine [extracellular_0] + H+ [extracellular_0] <=> H+ [cytosol_0] + L-Threonine [cytosol_0]
   Genes: unknown gene

157. chlorideion transport out via diffusion (rxn10473_c0)
   Cl- [extracellular_0] => Cl- [cytosol_0]
   Genes: unknown gene

158. manganese transport in via proton symport (rxn05618_c0), EC 2.A.55.-.-
   Mn2+ [extracellular_0] + H+ [extracellular_0] => H+ [cytosol_0] + Mn2+ [cytosol_0]
   Genes: unknown gene

159. calcium transport in/out via proton antiporter (rxn05514_c0), EC 2.A.19.-.-
   H+ [cytosol_0] + Ca2+ [extracellular_0] => Ca2+ [cytosol_0] + H+ [extracellular_0]
   Genes: unknown gene

160. Copper transporting ATPase (rxn05528_c0), EC 3.6.3.-, 3.6.3.4, 3.A.3.-.-
   H2O [cytosol_0] + ATP [cytosol_0] + Cu2+ [cytosol_0] => ADP [cytosol_0] + Phosphate [cytosol_0] + Cu2+ [extracellular_0] + H+ [cytosol_0]
   Genes: Pseudomonas_putida_OUS82.RAST.CDS.6110 or Pseudomonas_putida_OUS82.RAST.CDS.2271 or Pseudomonas_putida_OUS82.RAST.CDS.5183 or Pseudomonas_putida_OUS82.RAST.CDS.3669 or Pseudomonas_putida_OUS82.RAST.CDS.6049 or Pseudomonas_putida_OUS82.RAST.CDS.6120 or Pseudomonas_putida_OUS82.RAST.CDS.5986

161. Copper transport via ABC system (rxn10481_c0)
   H2O [cytosol_0] + ATP [cytosol_0] + Cu2+ [extracellular_0] => ADP [cytosol_0] + Phosphate [cytosol_0] + Cu2+ [cytosol_0] + H+ [cytosol_0]
   Genes: Pseudomonas_putida_OUS82.RAST.CDS.3669 or Pseudomonas_putida_OUS82.RAST.CDS.6049 or Pseudomonas_putida_OUS82.RAST.CDS.6120 or Pseudomonas_putida_OUS82.RAST.CDS.5986 or Pseudomonas_putida_OUS82.RAST.CDS.6110 or Pseudomonas_putida_OUS82.RAST.CDS.2271 or Pseudomonas_putida_OUS82.RAST.CDS.5183

162. Na plus Proline L symporter (rxn05221_c0)
   L-Proline [extracellular_0] + Na+ [extracellular_0] <=> L-Proline [cytosol_0] + Na+ [cytosol_0]
   Genes: Pseudomonas_putida_OUS82.RAST.CDS.340

163. EX_pro_L_e (rxn10945_c0)
   L-Proline [cytosol_0] => L-Proline [extracellular_0]
   Genes: Pseudomonas_putida_OUS82.RAST.CDS.4776 or Pseudomonas_putida_OUS82.RAST.CDS.819 or Pseudomonas_putida_OUS82.RAST.CDS.5382 or Pseudomonas_putida_OUS82.RAST.CDS.1852 or Pseudomonas_putida_OUS82.RAST.CDS.4184

164. nonpolar amino acid transporting ATPase (rxn05165_c0), EC 3.6.3.22
   H2O [cytosol_0] + ATP [cytosol_0] + L-Proline [extracellular_0] => ADP [cytosol_0] + Phosphate [cytosol_0] + H+ [cytosol_0] + L-Proline [cytosol_0]
   Genes: Pseudomonas_putida_OUS82.RAST.CDS.2472 or (Pseudomonas_putida_OUS82.RAST.CDS.1421 or Pseudomonas_putida_OUS82.RAST.CDS.2142 or Pseudomonas_putida_OUS82.RAST.CDS.4319) or Pseudomonas_putida_OUS82.RAST.CDS.4757 or (Pseudomonas_putida_OUS82.RAST.CDS.1277 or Pseudomonas_putida_OUS82.RAST.CDS.2473)

165. L-proline transport in via proton symport (rxn05638_c0)
   H+ [extracellular_0] + L-Proline [extracellular_0] <=> H+ [cytosol_0] + L-Proline [cytosol_0]
   Genes: Pseudomonas_putida_OUS82.RAST.CDS.4776 or Pseudomonas_putida_OUS82.RAST.CDS.819 or Pseudomonas_putida_OUS82.RAST.CDS.5382 or Pseudomonas_putida_OUS82.RAST.CDS.1852 or Pseudomonas_putida_OUS82.RAST.CDS.4184

166. zinc transport via ABC system (rxn05150_c0), EC 3.A.1.15.-, 7.2.2.s
   H2O [cytosol_0] + ATP [cytosol_0] + Zn2+ [extracellular_0] => ADP [cytosol_0] + Phosphate [cytosol_0] + Zn2+ [cytosol_0] + H+ [cytosol_0]
   Genes: Pseudomonas_putida_OUS82.RAST.CDS.4359 and Pseudomonas_putida_OUS82.RAST.CDS.4360 and Pseudomonas_putida_OUS82.RAST.CDS.4362

167. ZN2t4 (rxn05315_c0)
   Zn2+ [cytosol_0] + H+ [extracellular_0] + K+ [extracellular_0] <=> Zn2+ [extracellular_0] + H+ [cytosol_0] + K+ [cytosol_0]
   Genes: Pseudomonas_putida_OUS82.RAST.CDS.4230 or Pseudomonas_putida_OUS82.RAST.CDS.6025 or Pseudomonas_putida_OUS82.RAST.CDS.6197 or Pseudomonas_putida_OUS82.RAST.CDS.5420 or Pseudomonas_putida_OUS82.RAST.CDS.6063

168. spermidine transport via ABC system (rxn05175_c0), EC 3.6.3.31
   H2O [cytosol_0] + ATP [cytosol_0] + Spermidine [extracellular_0] => ADP [cytosol_0] + Phosphate [cytosol_0] + H+ [cytosol_0] + Spermidine [cytosol_0]
   Genes: (Pseudomonas_putida_OUS82.RAST.CDS.5303 or Pseudomonas_putida_OUS82.RAST.CDS.3134) and (Pseudomonas_putida_OUS82.RAST.CDS.5302 or Pseudomonas_putida_OUS82.RAST.CDS.3135) and (Pseudomonas_putida_OUS82.RAST.CDS.3133 or Pseudomonas_putida_OUS82.RAST.CDS.5301) and (Pseudomonas_putida_OUS82.RAST.CDS.5300 or Pseudomonas_putida_OUS82.RAST.CDS.3132) and Pseudomonas_putida_OUS82.RAST.CDS.5827 and Pseudomonas_putida_OUS82.RAST.CDS.5826 and Pseudomonas_putida_OUS82.RAST.CDS.5828

169. spermidine transport in via proton antiport (rxn05652_c0)
   H+ [extracellular_0] + Spermidine [cytosol_0] <=> Spermidine [extracellular_0] + H+ [cytosol_0]
   Genes: unknown gene

170. ATP phosphohydrolase polar amino acid importing (rxn05151_c0), EC 3.6.3.21
   H2O [cytosol_0] + ATP [cytosol_0] + L-Lysine [extracellular_0] => ADP [cytosol_0] + Phosphate [cytosol_0] + L-Lysine [cytosol_0] + H+ [cytosol_0]
   Genes: Pseudomonas_putida_OUS82.RAST.CDS.4847 or Pseudomonas_putida_OUS82.RAST.CDS.5962

171. L lysine transport out via proton antiport reversible (rxn05305_c0)
   L-Lysine [cytosol_0] + H+ [extracellular_0] <=> L-Lysine [extracellular_0] + H+ [cytosol_0]
   Genes: Pseudomonas_putida_OUS82.RAST.CDS.3323 or Pseudomonas_putida_OUS82.RAST.CDS.2626 or Pseudomonas_putida_OUS82.RAST.CDS.2702 or Pseudomonas_putida_OUS82.RAST.CDS.4482 or Pseudomonas_putida_OUS82.RAST.CDS.1684 or Pseudomonas_putida_OUS82.RAST.CDS.2757 or Pseudomonas_putida_OUS82.RAST.CDS.1118 or Pseudomonas_putida_OUS82.RAST.CDS.1635 or Pseudomonas_putida_OUS82.RAST.CDS.1283 or Pseudomonas_putida_OUS82.RAST.CDS.1687 or Pseudomonas_putida_OUS82.RAST.CDS.4516 or Pseudomonas_putida_OUS82.RAST.CDS.3371

172. Mg2 plus importing ATPase (rxn10571_c0), EC 3.6.3.2, 7.2.2.m
   H2O [cytosol_0] + ATP [cytosol_0] + Mg [extracellular_0] => ADP [cytosol_0] + Phosphate [cytosol_0] + H+ [cytosol_0] + Mg [cytosol_0]
   Genes: unknown gene

173. magnesium transport in/out via permease (no H+) (rxn05616_c0), EC 1.A.35.-.-
   Mg [cytosol_0] <=> Mg [extracellular_0]
   Genes: Pseudomonas_putida_OUS82.RAST.CDS.3499 or Pseudomonas_putida_OUS82.RAST.CDS.201

174. Malate transport via proton symport (2 H) (rxn10153_c0)
   2 H+ [extracellular_0] + L-Malate [extracellular_0] <=> 2 H+ [cytosol_0] + L-Malate [cytosol_0]
   Genes: Pseudomonas_putida_OUS82.RAST.CDS.2671

175. Maltose permease MAL31 (rxn05605_c0), EC 2.A.56.-.-
   H+ [cytosol_0] + L-Malate [cytosol_0] => H+ [extracellular_0] + L-Malate [extracellular_0]
   Genes: Pseudomonas_putida_OUS82.RAST.CDS.4600

176. monosaccharide transporting ATPase (rxn05160_c0), EC 3.6.3.17
   H2O [cytosol_0] + ATP [cytosol_0] + D-Ribose [extracellular_0] => ADP [cytosol_0] + Phosphate [cytosol_0] + H+ [cytosol_0] + D-Ribose [cytosol_0]
   Genes: Pseudomonas_putida_OUS82.RAST.CDS.3606 and Pseudomonas_putida_OUS82.RAST.CDS.3607 and Pseudomonas_putida_OUS82.RAST.CDS.3602 and Pseudomonas_putida_OUS82.RAST.CDS.3605

177. D-ribose transport out via ABC system (rxn05644_c0), EC 3.A.1.2.-
   H2O [cytosol_0] + ATP [cytosol_0] + D-Ribose [cytosol_0] => ADP [cytosol_0] + Phosphate [cytosol_0] + H+ [cytosol_0] + D-Ribose [extracellular_0]
   Genes: Pseudomonas_putida_OUS82.RAST.CDS.3605 and Pseudomonas_putida_OUS82.RAST.CDS.3602 and Pseudomonas_putida_OUS82.RAST.CDS.3606 and Pseudomonas_putida_OUS82.RAST.CDS.3607